Arginine and proline metabolism in Bifidobacterium dentium JCM 1195 DSM 20436
Subsystem of AGORA2 Bifidobacterium dentium JCM 1195 DSM 20436, a genome-scale metabolic model of Bifidobacterium dentium JCM 1195 DSM 20436, version 2.01. It holds 13 reactions and 16 genes.

reaction | equation | compartment | EC | gene rule | PMID
5-deoxyadenosine nuclosidase | 5-Deoxyadenosine + Water -> 5-deoxyribose + Adenine | cytosol | - | - | -
acetylornithine transaminase | N(2)-acetyl-L-ornithine + 2-Oxoglutarate <-> 2-acetamido-5-oxopentanoate + L-glutamate | cytosol | 2.6.1.11 | BBDE_RS05170 or BBDE_RS06290 | -
glutamate 5-kinase | ATP + L-glutamate -> ADP + L-Glutamate 5-phosphate | cytosol | 2.7.2.11 | proB | -
Glutamate-5-semialdehyde dehydrogenase, reversible | L-Glutamate 5-phosphate + proton + Nicotinamide adenine dinucleotide phosphate - reduced <-> L-Glutamate 5-semialdehyde + Nicotinamide adenine dinucleotide phosphate + hydrogenphosphate | cytosol | 1.2.1.41 | BBDE_RS06145 | -
ornithine transacetylase | N(2)-acetyl-L-ornithine + L-glutamate <-> N-acetyl-L-glutamate(2-) + Ornithine | cytosol | 2.3.1.35 | argJ | -
acetylglutamate kinase | N-acetyl-L-glutamate(2-) + ATP -> N-acetyl-L-gamma-glutamyl phosphate(3-) + ADP | cytosol | 2.7.2.8 | argB | -
Adenosylmethionine Decarboxylase | S-Adenosyl-L-methionine + proton -> S-Adenosylmethioninamine + Carbon dioxide | cytosol | 4.1.1.50 | - | -
allophanate hydrolase | Allophanate + Water + 3 proton -> 2 Carbon dioxide + 2 Ammonium | cytosol | 3.5.1.54 | BBDE_RS00495 and BBDE_RS00495 | -
L-Erythro-4-Hydroxyglutamate:2-Oxoglutarate Aminotransferase | 2-Oxoglutarate + erythro-4-hydroxy-L-glutamate(1-) -> 4-hydroxy-2-oxoglutarate(2-) + L-glutamate | cytosol | 2.6.1.1 | BBDE_RS10740 or BBDE_RS03395 or BBDE_RS05545 or BBDE_RS01430 or BBDE_RS08245 or BBDE_RS01690 or BBDE_RS01805 | -
methylthioadenosine nucleosidase | 5-Methylthioadenosine + Water -> 5-Methylthio-D-ribose + Adenine | cytosol | 3.2.2.16 | mtnN and mtnN | -
L-ProlineNADP+ 5-oxidoreductase | Nicotinamide adenine dinucleotide phosphate + L-proline <-> 1-Pyrroline-5-carboxylate + 2 proton + Nicotinamide adenine dinucleotide phosphate - reduced | cytosol | 1.5.1.2 | proC | -
L-ProlineNAD+ 5-Oxidoreductase | Nicotinamide adenine dinucleotide + L-proline -> 1-Pyrroline-5-carboxylate + 2 proton + Nicotinamide adenine dinucleotide - reduced | cytosol | 1.5.1.2, 1.5.99.8 | proC | -
urease | Water + 2 proton + Urea -> Carbon dioxide + 2 Ammonium | cytosol | 3.5.1.5 | - | -